AGORA2 Escherichia coli 2872000: Alanine and aspartate metabolism
Organism: Escherichia coli 2872000
12 reactions and 16 genes.

reaction | equation | compartment | EC | gene rule | PMID
Alanine Racemase | L-alanine <=> D-alanine | cytosol | 5.1.1.1 | 1116033.3.4632.peg | -
D-alanine--D-alanine ligase (EC 6.3.2.4) | 2 D-alanine + ATP => ADP + D-Alanyl-D-alanine + proton + hydrogenphosphate | cytosol | 6.3.2.4 | - | -
D-Amino acid dehydrogenase | D-alanine + Flavin adenine dinucleotide oxidized + Water => Flavin adenine dinucleotide reduced + Ammonium + Pyruvate | cytosol | 1.4.99.1 | WP_001416159.1 or EC2872000_RS07335 | -
N-Acetyl-L-Aspartate Amidohydrolase | N-acetyl-L-aspartate(2-) + Water => Acetate + L-aspartate | cytosol | 3.5.1.15 | EC2872000_RS10420 | -
Argininosuccinate Synthase | L-aspartate + ATP + L-citrulline => AMP + N(omega)-(L-Arginino)succinate + proton + Diphosphate | cytosol | 6.3.4.5 | 1116033.3.3738_23.peg | -
Argininosuccinate Lyase | N(omega)-(L-Arginino)succinate <=> L-arginine + Fumarate | cytosol | 4.3.2.1 | 1116033.3.1407_25.peg or 1116033.3.4548_26.peg | -
Asparagine Synthase (Glutamine-Hydrolysing) | L-aspartate + ATP + L-glutamine + Water => AMP + L-asparagine + L-glutamate + proton + Diphosphate | cytosol | 6.3.5.4 | 1116033.3.674_11.peg | -
L Aspartate ammonia ligase ADP forming | L-aspartate + ATP + Ammonium <=> ADP + L-asparagine + proton + hydrogenphosphate | cytosol | - | EC2872000_RS17955 | -
L-Asparagine Amidohydrolase / Cyanoamino Acid Metabolism / Nitrogen Metabolism Ec:3.5.1.1 Ec:3.5.1.38 | L-asparagine + Water => L-aspartate + Ammonium | cytosol | 3.5.1.38 | 1116033.3.2039_16.peg or 1116033.3.3393_15.peg | -
asparagine synthetase | L-aspartate + ATP + Ammonium => AMP + L-asparagine + proton + Diphosphate | cytosol | 6.3.1.1 | 1116033.3.4336.peg | -
L-aspartase | L-aspartate => Fumarate + Ammonium | cytosol | 4.3.1.1 | EC2872000_RS23845 or WP_000069437.1 | -
Aspartate Transaminase | 2-Oxoglutarate + L-aspartate <=> L-glutamate + Oxaloacetate | cytosol | 2.6.1.1 | 1116033.3.1101.peg or 1116033.3.4973.peg | -

Genes: 1116033.3.4632.peg, 1116033.3.1407_25.peg, 1116033.3.4548_26.peg, 1116033.3.3738_23.peg, 1116033.3.674_11.peg, 1116033.3.4336.peg, EC2872000_RS17955, EC2872000_RS23845, WP_000069437.1, 1116033.3.1101.peg, 1116033.3.4973.peg, WP_001416159.1, EC2872000_RS07335, EC2872000_RS10420, 1116033.3.2039_16.peg, 1116033.3.3393_15.peg